EMBL GEMs Alistipes indistinctus YIT 12060: Cofactor and Prosthetic Group Biosynthesis
Organism: Alistipes indistinctus YIT 12060
98 reactions and 76 genes.
The model file names no subsystems; reactions are grouped by the subsystem or pathway that their identifiers have in BiGG, VMH, KEGG or MetaCyc, so a group may be only a fragment of its pathway.

1. 4-aminobenzoate synthase, EC 4.1.3.38
   4-amino-4-deoxychorismate → 4-Aminobenzoate + H+ + Pyruvate  (cytosol)
   Genes: mltG [WP_009134006_1]

2. Dihydropteroate synthase, EC 2.5.1.15
   4-Aminobenzoate + 6-hydroxymethyl-dihydropterin pyrophosphate → Dihydropteroate + Diphosphate  (cytosol)
   Genes: WP_040294526.1

3. Dihydrofolate synthase, EC 6.3.2.17
   ATP + Dihydropteroate + L-Glutamate → ADP + 7,8-Dihydrofolate + H+ + Phosphate  (cytosol)
   Genes: NQ495_RS06135 [WP_009133832_1]

4. Dihydrofolate reductase, EC 1.5.1.3
   7,8-Dihydrofolate + H+ + Nicotinamide adenine dinucleotide phosphate - reduced ⇌ Nicotinamide adenine dinucleotide phosphate + 5,6,7,8-Tetrahydrofolate  (cytosol)
   Genes: NQ495_RS09485 [WP_009133007_1]

5. 1-deoxy-D-xylulose 5-phosphate synthase, EC 2.2.1.7
   Glyceraldehyde 3-phosphate + H+ + Pyruvate → CO2 + 1-deoxy-D-xylulose 5-phosphate  (cytosol)
   Genes: dxs [WP_040294191_1]

6. 1-deoxy-D-xylulose reductoisomerase, EC 1.1.1.267
   1-deoxy-D-xylulose 5-phosphate + H+ + Nicotinamide adenine dinucleotide phosphate - reduced → 2-C-methyl-D-erythritol 4-phosphate + Nicotinamide adenine dinucleotide phosphate  (cytosol)
   Genes: NQ495_RS06655 [WP_009133731_1]

7. 2-C-methyl-D-erythritol 4-phosphate cytidylyltransferase, EC 2.7.7.60
   2-C-methyl-D-erythritol 4-phosphate + CTP + H+ → 4-(cytidine 5'-diphospho)-2-C-methyl-D-erythritol + Diphosphate  (cytosol)
   Genes: NQ495_RS03575 [WP_009134328_1]

8. 4-(cytidine 5'-diphospho)-2-C-methyl-D-erythritol kinase, EC 2.7.1.148
   4-(cytidine 5'-diphospho)-2-C-methyl-D-erythritol + ATP → 2-phospho-4-(cytidine 5'-diphospho)-2-C-methyl-D-erythritol + ADP + H+  (cytosol)
   Genes: ispE [WP_009134497_1]

9. 2-C-methyl-D-erythritol 2,4-cyclodiphosphate synthase, EC 4.6.1.12
   2-phospho-4-(cytidine 5'-diphospho)-2-C-methyl-D-erythritol → 2-C-methyl-D-erythritol 2,4-cyclodiphosphate + CMP  (cytosol)
   Genes: ispF [WP_009135074_1]

10. Pyridoxine 5'-phosphate synthase
   1-deoxy-D-xylulose 5-phosphate + Nicotinamide adenine dinucleotide + O-Phospho-4-hydroxy-L-threonine → CO2 + H+ + 2 H2O + Nicotinamide adenine dinucleotide - reduced + Pyridoxine 5'-phosphate + Phosphate  (cytosol)
   Genes: pdxA [WP_009133197_1] and NQ495_RS03025 [WP_009134439_1]

11. Pyridoxine 5'-phosphate oxidase, EC 1.4.3.5
   O2 + Pyridoxine 5'-phosphate → Hydrogen peroxide + Pyridoxal 5'-phosphate  (cytosol)
   Genes: NQ495_RS03260 [WP_040294553_1]

12. D-alanine transaminase
   D-Alanine + Pyridoxal 5'-phosphate → Pyridoxamine 5'-phosphate + Pyruvate  (cytosol)
   Genes: glyA [WP_009134694_1]

13. Hypothetical enyme, EC 3.1.3.74
   H2O + Pyridoxamine 5'-phosphate → Phosphate + Pyridoxamine  (cytosol)
   Genes: NQ495_RS11360 [WP_009135139_1]

14. Pyridoxamine kinase, EC 2.7.1.35
   ATP + Pyridoxamine → ADP + H+ + Pyridoxamine 5'-phosphate  (cytosol)

15. Pyridoxamine 5'-phosphate oxidase, EC 1.4.3.5
   H2O + O2 + Pyridoxamine 5'-phosphate → Hydrogen peroxide + Ammonium + Pyridoxal 5'-phosphate  (cytosol)
   Genes: NQ495_RS03260 [WP_040294553_1]

16. Alanine transaminase
   L-Alanine + Pyridoxal 5'-phosphate → Pyridoxamine 5'-phosphate + Pyruvate  (cytosol)
   Genes: glyA [WP_009134694_1]

17. Pyridoxine 5-phosphate phosphatase, EC 3.1.3.74
   H2O + Pyridoxine 5'-phosphate → Phosphate + Pyridoxine  (cytosol)
   Genes: NQ495_RS11360 [WP_009135139_1]

18. Pyridoxine kinase, EC 2.7.1.35
   ATP + Pyridoxine → ADP + H+ + Pyridoxine 5'-phosphate  (cytosol)

19. Thiazole phosphate synthesis
   ATP + Dehydroglycine + 1-deoxy-D-xylulose 5-phosphate + H+ + IscS with bound sulfur + Nicotinamide adenine dinucleotide phosphate - reduced → 4-Methyl-5-(2-phosphoethyl)-thiazole + AMP + CO2 + 2 H2O + IscS sulfur acceptor protein + Nicotinamide adenine dinucleotide phosphate + Diphosphate  (cytosol)

20. Thiamine-phosphate diphosphorylase, EC 2.5.1.3
   2-Methyl-4-amino-5-hydroxymethylpyrimidine diphosphate + 4-Methyl-5-(2-phosphoethyl)-thiazole + H+ → Diphosphate + Thiamin monophosphate  (cytosol)
   Genes: NQ495_RS09095 [WP_009132927_1] or thiD [WP_009134673_1]

21. Thiamine-phosphate kinase, EC 2.7.4.16
   ATP + Thiamin monophosphate → ADP + Thiamine diphosphate  (cytosol)
   Genes: thiL [WP_009134674_1]

22. ISC Cysteine desulfuration
   L-Cysteine + IscS sulfur acceptor protein → L-Alanine + IscS with bound sulfur  (cytosol)

23. 4-amino-2-methyl-5-phosphomethylpyrimidine synthetase
   5-amino-1-(5-phospho-D-ribosyl)imidazole + H2O → 4-Amino-2-methyl-5-phosphomethylpyrimidine + 2 Formate + 4 H+  (cytosol)
   Genes: thiC [WP_009133558_1]

24. Phosphomethylpyrimidine kinase, EC 2.7.4.7
   4-Amino-2-methyl-5-phosphomethylpyrimidine + ATP → 2-Methyl-4-amino-5-hydroxymethylpyrimidine diphosphate + ADP  (cytosol)
   Genes: thiD [WP_009134673_1]

25. 4-amino-2-methyl-5-phosphomethylpyrimidine synthetase
   5-amino-1-(5-phospho-D-ribosyl)imidazole + H2O + Nicotinamide adenine dinucleotide → 4-Amino-2-methyl-5-phosphomethylpyrimidine + 2 Formate + 3 H+ + Nicotinamide adenine dinucleotide - reduced  (cytosol)
   Genes: thiC [WP_009133558_1]

26. Aspartate 1-decarboxylase, EC 4.1.1.15
   L-Aspartate + H+ → Beta-Alanine + CO2  (cytosol)
   Genes: panD [WP_009133438_1]

27. Pantothenate synthase, EC 6.3.2.1
   Beta-Alanine + ATP + (R)-Pantoate → AMP + H+ + (R)-Pantothenate + Diphosphate  (cytosol)
   Genes: panC [WP_009133439_1] or cmk [WP_009133835_1]

28. Pantothenate kinase, EC 2.7.1.33
   ATP + (R)-Pantothenate → D-4'-Phosphopantothenate + ADP + H+  (cytosol)
   Genes: NQ495_RS08050 [WP_009133455_1] or udk [WP_009134798_1]

29. Phosphopantothenate-cysteine ligase, EC 6.3.2.5
   D-4'-Phosphopantothenate + CTP + L-Cysteine → N-((R)-4-Phosphopantothenoyl)-L-cysteine + CMP + H+ + Diphosphate  (cytosol)
   Genes: coaBC [WP_009135039_1]

30. Phosphopantothenoylcysteine decarboxylase, EC 4.1.1.36
   N-((R)-4-Phosphopantothenoyl)-L-cysteine + H+ → CO2 + Pantetheine 4'-phosphate  (cytosol)
   Genes: coaBC [WP_009135039_1]

31. Pantetheine-phosphate adenylyltransferase, EC 2.7.7.3
   ATP + H+ + Pantetheine 4'-phosphate → Dephospho-CoA + Diphosphate  (cytosol)
   Genes: coaD [WP_009135127_1]

32. Dephospho-CoA kinase, EC 2.7.1.24
   ATP + Dephospho-CoA → ADP + Coenzyme A + H+  (cytosol)
   Genes: coaE [WP_009134253_1]

33. L-aspartate oxidase, EC 1.5.99
   L-Aspartate + Fumarate → H+ + Iminoaspartate + Succinate  (cytosol)

34. Quinolinate synthase, EC 2.5.1.72
   Dihydroxyacetone phosphate + Iminoaspartate → 2 H2O + Phosphate + Quinolinate  (cytosol)
   Genes: nadA [WP_009133562_1]

35. Nicotinate-nucleotide diphosphorylase (carboxylating), EC 2.4.2.19
   2 H+ + 5-Phospho-alpha-D-ribose 1-diphosphate + Quinolinate → CO2 + Nicotinate D-ribonucleotide + Diphosphate  (cytosol)
   Genes: nadC [WP_009134101_1]

36. Biotin synthase, EC 2.8.1.6
   Dethiobiotin + 2 Sulfur ⇌ Biotin + Hydrogen sulfide  (cytosol)

37. Biotin synthase, EC 2.8.1.6
   S-Adenosyl-L-methionine + Dethiobiotin + Sulfur → Biotin + 5'-Deoxyadenosine + H+ + L-Methionine  (cytosol)
   Genes: bioB [WP_009134378_1]

38. 5'-deoxyadenosine nuclosidase
   5'-Deoxyadenosine + H2O → 5'-deoxyribose + Adenine  (cytosol)

39. Cobinamide adenyltransferase, EC 2.5.1.17
   ATP + Cobinamide + H+ ⇌ Adenosyl cobinamide + Inorganic triphosphate  (cytosol)
   Genes: WP_083818329.1

40. Cob(I)alamin adenosyltransferase, EC 2.5.1.17
   ATP + Cob(I)alamin + H+ ⇌ Adenosylcobalamin + Inorganic triphosphate  (cytosol)
   Genes: WP_083818329.1

41. Cobinamide adenyltransferase
   ATP + Cobinamide + H2O → Adenosyl cobinamide + Phosphate + Diphosphate  (cytosol)

42. Cob(I)alamin adenosyltransferase, EC 2.5.1.17
   ATP + Cob(I)alamin + H2O → Adenosylcobalamin + Phosphate + Diphosphate  (cytosol)

43. 3,4-Dihydroxy-2-butanone-4-phosphate synthase, EC 4.1.99.12
   D-Ribulose 5-phosphate → 3,4-dihydroxy-2-butanone 4-phosphate + Formate + H+  (cytosol)
   Genes: NQ495_RS00535 [WP_009134948_1]

44. Riboflavin synthase, EC 2.5.1.78
   4-(1-D-Ribitylamino)-5-aminouracil + 3,4-dihydroxy-2-butanone 4-phosphate → 6,7-Dimethyl-8-(1-D-ribityl)lumazine + 2 H2O + Phosphate  (cytosol)
   Genes: ribH [WP_009133280_1] or (ribH [WP_009133280_1] and NQ495_RS07435 [WP_009133578_1])

45. Riboflavin synthase, EC 2.5.1.9
   2 6,7-Dimethyl-8-(1-D-ribityl)lumazine → 4-(1-D-Ribitylamino)-5-aminouracil + Riboflavin  (cytosol)
   Genes: ribH [WP_009133280_1] or (ribH [WP_009133280_1] and NQ495_RS07435 [WP_009133578_1])

46. Riboflavin kinase, EC 2.7.1.26
   ATP + Riboflavin → ADP + FMN + H+  (cytosol)
   Genes: NQ495_RS05705 [WP_009133911_1] or NQ495_RS11665 [WP_009135077_1]

47. FMN adenylyltransferase, EC 2.7.7.2
   ATP + FMN + H+ → Flavin adenine dinucleotide oxidized + Diphosphate  (cytosol)
   Genes: NQ495_RS05705 [WP_009133911_1] or NQ495_RS11665 [WP_009135077_1]

48. 1,4-dihydroxy-2-napthoyl-CoA synthase
   H+ + O-Succinylbenzoyl-CoA → 1,4-dihydroxy-2-napthoyl-CoA + H2O  (cytosol)

49. 1,4-dihydroxy-2-napthoyl-CoA thioesterase
   1,4-dihydroxy-2-napthoyl-CoA + H2O → Coenzyme A + 1,4-Dihydroxy-2-naphthoate + H+  (cytosol)
   Genes: NQ495_RS11655 [WP_009135079_1]

50. 1,4-dihydroxy-2-naphthoate octaprenyltransferase
   1,4-Dihydroxy-2-naphthoate + All-trans-Octaprenyl diphosphate → 2-Demethylmenaquinone 8 + CO2 + H+ + Diphosphate  (cytosol)
   Genes: NQ495_RS05045 [WP_009134038_1]

51. S-adenosylmethione:2-demethylmenaquinone methyltransferase
   2-Demethylmenaquinone 8 + S-Adenosyl-L-methionine → S-Adenosyl-L-homocysteine + H+ + Menaquinone 8  (cytosol)
   Genes: arsM [WP_009133949_1]

52. 1,4-dihydroxy-2-naphthoate octaprenyltransferase, EC 2.5.1.74
   1,4-Dihydroxy-2-naphthoate + H+ + All-trans-Octaprenyl diphosphate → 2-Demethylmenaquinol 8 + CO2 + Diphosphate  (cytosol)
   Genes: NQ495_RS05045 [WP_009134038_1] or (NQ495_RS07400 [WP_009133584_1] and NQ495_RS02055 [WP_009134640_1])

53. S-adenosylmethione:2-demthylmenaquinole methyltransferase (menaquinone 8), EC 2.1.1.163
   2-Demethylmenaquinol 8 + S-Adenosyl-L-methionine → S-Adenosyl-L-homocysteine + H+ + Menaquinol 8  (cytosol)
   Genes: arsM [WP_009133949_1] or ubiE [WP_040294210_1]

54. 1-hydroxy-2-methyl-2-(E)-butenyl 4-diphosphate reductase (dmpp), EC 1.17.1.2
   H+ + 1-hydroxy-2-methyl-2-(E)-butenyl 4-diphosphate + Nicotinamide adenine dinucleotide - reduced → Dimethylallyl diphosphate + H2O + Nicotinamide adenine dinucleotide  (cytosol)
   Genes: rpsA [WP_009133218_1] or WP_040294464.1

55. Dimethylallyltranstransferase, EC 2.5.1.1
   Dimethylallyl diphosphate + Isopentenyl diphosphate → Geranyl diphosphate + Diphosphate  (cytosol)
   Genes: NQ495_RS05485 [WP_009133952_1] or NQ495_RS03605 [WP_009134322_1]

56. Geranyltranstransferase, EC 2.5.1.10
   Geranyl diphosphate + Isopentenyl diphosphate → Farnesyl diphosphate + Diphosphate  (cytosol)
   Genes: NQ495_RS05485 [WP_009133952_1] or NQ495_RS03605 [WP_009134322_1]

57. Octaprenyl pyrophosphate synthase, EC 2.5.1.90
   Farnesyl diphosphate + 5 Isopentenyl diphosphate → All-trans-Octaprenyl diphosphate + 5 Diphosphate  (cytosol)
   Genes: NQ495_RS05485 [WP_009133952_1]

58. Hydroxybenzoate octaprenyltransferase, EC 2.5.1.39
   4-Hydroxybenzoate + All-trans-Octaprenyl diphosphate → 3-Octaprenyl-4-hydroxybenzoate + Diphosphate  (cytosol)

59. Octaprenyl-hydroxybenzoate decarboxylase, EC 4.1.1.98
   3-Octaprenyl-4-hydroxybenzoate + H+ → 2-Octaprenylphenol + CO2  (cytosol)
   Genes: NQ495_RS06985 [WP_009133667_1]

60. 2-Octaprenylphenol hydroxylase
   2-Octaprenylphenol + 0.5 O2 → 2-Octaprenyl-6-hydroxyphenol  (cytosol)
   Genes: NQ495_RS10655 [WP_009133242_1]

61. Undecaprenyl diphosphate synthase, EC 2.5.1, 2.5.1.31, 2.5.1.
   Farnesyl diphosphate + 8 Isopentenyl diphosphate → 8 Diphosphate + Undecaprenyl diphosphate  (cytosol)
   Genes: NQ495_RS03015 [WP_009134441_1]

62. Erythrose 4-phosphate dehydrogenase, EC 1.2.1.72
   D-Erythrose 4-phosphate + H2O + Nicotinamide adenine dinucleotide ⇌ 4-Phospho-D-erythronate + 2 H+ + Nicotinamide adenine dinucleotide - reduced  (cytosol)
   Genes: gap [WP_009133110_1]

63. Erythronate 4-phosphate (4per) dehydrogenase, EC 1.1.1.290
   4-Phospho-D-erythronate + Nicotinamide adenine dinucleotide ⇌ H+ + Nicotinamide adenine dinucleotide - reduced + 2-Oxo-3-hydroxy-4-phosphobutanoate  (cytosol)
   Genes: NQ495_RS10800 [WP_009133273_1]

64. O-Phospho-4-hydroxy-L-threonine:2-oxoglutarate aminotransferase, EC 2.6.1.52
   L-Glutamate + 2-Oxo-3-hydroxy-4-phosphobutanoate ⇌ 2-Oxoglutarate + O-Phospho-4-hydroxy-L-threonine  (cytosol)
   Genes: serC [WP_009134958_1]

65. 4-Hydroxy-L-threonine synthase, EC 4.2.3.1
   H2O + O-Phospho-4-hydroxy-L-threonine → 4-Hydroxy-L-threonine + Phosphate  (cytosol)
   Genes: thrC [WP_009133255_1]

66. 4-Hydroxy-L-threonine kinase, EC 2.7.1
   4-Hydroxy-L-threonine + ATP → ADP + H+ + O-Phospho-4-hydroxy-L-threonine  (cytosol)
   Genes: NQ495_RS10720 [WP_009133256_1]

67. GDP diphosphokinase, EC 2.7.6.5
   ATP + GDP → AMP + H+ + Guanosine 3',5'-bis(diphosphate)  (cytosol)
   Genes: NQ495_RS00360 [WP_009134983_1]

68. Guanosine-3',5'-bis(diphosphate) 3'-diphosphatase, EC 3.1.7.2
   H2O + Guanosine 3',5'-bis(diphosphate) → GDP + Diphosphate  (cytosol)
   Genes: mazG [WP_009134854_1] or NQ495_RS00360 [WP_009134983_1]

69. GTP cyclohydrolase I, EC 3.5.4.16
   GTP + H2O → 2-Amino-4-hydroxy-6-(erythro-1,2,3-trihydroxypropyl)dihydropteridine triphosphate + Formate + H+  (cytosol)
   Genes: folE [WP_040294459_1]

70. Dihydroneopterin triphosphate pyrophosphatase, EC 3.6.1.67
   2-Amino-4-hydroxy-6-(erythro-1,2,3-trihydroxypropyl)dihydropteridine triphosphate + H2O → Dihydroneopterin monophosphate + H+ + Diphosphate  (cytosol)
   Genes: NQ495_RS06215 [WP_009133817_1] or recQ [WP_009134402_1]

71. Dihydroneopterin monophosphate dephosphorylase, EC 3.6.1.-
   Dihydroneopterin monophosphate + H2O → Dihydroneopterin + Phosphate  (cytosol)
   Genes: recQ [WP_009134402_1]

72. Dihydroneopterin aldolase reversible, EC 4.1.2.25
   Dihydroneopterin ⇌ 6-hydroxymethyl dihydropterin + Glycolaldehyde  (cytosol)
   Genes: WP_040294167.1

73. 6-hydroxymethyl-dihydropterin pyrophosphokinase, EC 2.7.6.3
   6-hydroxymethyl dihydropterin + ATP → 6-hydroxymethyl-dihydropterin pyrophosphate + AMP + H+  (cytosol)
   Genes: folK [WP_009133628_1]

74. GTP cyclohydrolase II (25drapp), EC 3.5.4.25
   GTP + 3 H2O → 2,5-Diamino-6-(ribosylamino)-4-(3H)-pyrimidinone 5'-phosphate + Formate + 2 H+ + Diphosphate  (cytosol)
   Genes: NQ495_RS00535 [WP_009134948_1]

75. Diaminohydroxyphosphoribosylaminopryrimidine deaminase (25drapp), EC 3.5.4.26
   2,5-Diamino-6-(ribosylamino)-4-(3H)-pyrimidinone 5'-phosphate + H+ + H2O → 5-Amino-6-(5'-phosphoribosylamino)uracil + Ammonium  (cytosol)

76. 5-amino-6-(5-phosphoribosylamino)uracil reductase, EC 1.1.1.193
   5-Amino-6-(5'-phosphoribosylamino)uracil + H+ + Nicotinamide adenine dinucleotide phosphate - reduced → 5-Amino-6-(5'-phosphoribitylamino)uracil + Nicotinamide adenine dinucleotide phosphate  (cytosol)

77. Pyrimidine phosphatase, EC 3.1.3.-
   5-Amino-6-(5'-phosphoribitylamino)uracil + H2O → 4-(1-D-Ribitylamino)-5-aminouracil + Phosphate  (cytosol)

78. GTP diphosphokinase, EC 2.7.6.5
   ATP + GTP → AMP + Guanosine 3'-diphosphate 5'-triphosphate + H+  (cytosol)
   Genes: NQ495_RS00360 [WP_009134983_1]

79. Guanosine 3'-diphosphate 5'-triphosphate 3'-diphosphatase, EC 3.1.7.2
   Guanosine 3'-diphosphate 5'-triphosphate + H2O → GTP + Diphosphate  (cytosol)
   Genes: mazG [WP_009134854_1] or NQ495_RS00360 [WP_009134983_1]

80. Hydroxymethylpyrimidine kinase (ATP), EC 2.7.1.49
   4-Amino-5-hydroxymethyl-2-methylpyrimidine + ATP → 4-Amino-2-methyl-5-phosphomethylpyrimidine + ADP + H+  (cytosol)
   Genes: thiD [WP_009134673_1]

81. 1-hydroxy-2-methyl-2-(E)-butenyl 4-diphosphate reductase (ipdp), EC 1.17.1.2
   H+ + 1-hydroxy-2-methyl-2-(E)-butenyl 4-diphosphate + Nicotinamide adenine dinucleotide - reduced → H2O + Isopentenyl diphosphate + Nicotinamide adenine dinucleotide  (cytosol)
   Genes: rpsA [WP_009133218_1] or WP_040294464.1

82. Lipoyl(octanoyl) transferase
   H+ + Octanoyl-ACP (n-C8:0ACP) → Acyl carrier protein + Octanoate (protein bound)  (cytosol)
   Genes: lipB [WP_009133678_1]

83. Lipoate synthase
   [4Fe-4S] iron-sulfur cluster + 2 S-Adenosyl-L-methionine + H+ + Nicotinamide adenine dinucleotide + Octanoate (protein bound) → [2Fe-2S] iron-sulfur cluster + 2 5'-Deoxyadenosine + 2 Fe2+ + Lipoate (protein bound) + 2 L-Methionine + Nicotinamide adenine dinucleotide - reduced  (cytosol)
   Genes: lipA [WP_009133679_1]

84. Biotin synthase
   [2Fe-2S] iron-sulfur cluster + S-Adenosyl-L-methionine + Dethiobiotin → [2Fe-1S] desulfurated iron-sulfur cluster + Biotin + 5'-Deoxyadenosine + H+ + L-Methionine  (cytosol)
   Genes: bioB [WP_009134378_1]

85. SUF [2Fe-2S] regeneration
   [2Fe-1S] desulfurated iron-sulfur cluster + ATP + H2O + SufBCD scaffold complex + SufSE with bound sulfur → ADP + 5 H+ + Phosphate + SufBCD with bound [2Fe-2S] cluster + SufSE sulfur acceptor complex  (cytosol)
   Genes: sufB [WP_009133298_1] and sufC [WP_009133299_1] and sufD [WP_009133300_1] and NQ495_RS10935 [WP_009133301_1] and WP_083818357.1

86. SUF [2Fe-2S] Synthesis II
   ATP + Flavin adenine dinucleotide reduced + 2 Fe2+ + H2O + SufBCD with bound [2Fe-2S] cluster + 2 SufSE with bound sulfur → ADP + Flavin adenine dinucleotide oxidized + 7 H+ + Phosphate + SufBCD with two bound [2Fe-2S] clusters + 2 SufSE sulfur acceptor complex  (cytosol)

87. SUF [4Fe-4S] Reduction
   Flavin adenine dinucleotide reduced + 2 H+ + SufBCD with two bound [2Fe-2S] clusters → Flavin adenine dinucleotide oxidized + SufBCD with bound [4Fe-4S] cluster  (cytosol)
   Genes: sufB [WP_009133298_1] and sufC [WP_009133299_1] and sufD [WP_009133300_1]

88. SUF [4Fe-4S] Transfer
   4 H+ + SufBCD with bound [4Fe-4S] cluster → [4Fe-4S] iron-sulfur cluster + SufBCD scaffold complex  (cytosol)

89. SUF Cysteine desulfuration
   L-Cysteine + SufSE sulfur acceptor complex → L-Alanine + SufSE with bound sulfur  (cytosol)
   Genes: NQ495_RS10935 [WP_009133301_1] and WP_083818357.1

90. 3-methyl-2-oxobutanoate hydroxymethyltransferase, EC 2.1.2.11
   3-Methyl-2-oxobutanoate + H2O + 5,10-Methylenetetrahydrofolate → 2-Dehydropantoate + 5,6,7,8-Tetrahydrofolate  (cytosol)
   Genes: panB [WP_009134425_1]

91. 2-dehydropantoate 2-reductase, EC 1.1.1.169
   2-Dehydropantoate + H+ + Nicotinamide adenine dinucleotide phosphate - reduced → Nicotinamide adenine dinucleotide phosphate + (R)-Pantoate  (cytosol)

92. NAD diphosphatase, EC 3.6.1.9
   H2O + Nicotinamide adenine dinucleotide → AMP + 2 H+ + NMN  (cytosol)
   Genes: nudC [WP_009134145_1] or ligA [WP_009134604_1]

93. Nicotinamide-nucleotide adenylyltransferase, EC 2.7.7.18
   ATP + H+ + NMN → Nicotinamide adenine dinucleotide + Diphosphate  (cytosol)
   Genes: nadD [WP_009134961_1]

94. NAD kinase, EC 2.7.1.23
   ATP + Nicotinamide adenine dinucleotide → ADP + H+ + Nicotinamide adenine dinucleotide phosphate  (cytosol)
   Genes: NQ495_RS03020 [WP_009134440_1]

95. NAD synthase (nh3), EC 6.3.1.5
   ATP + Deamino-NAD+ + Ammonium → AMP + H+ + Nicotinamide adenine dinucleotide + Diphosphate  (cytosol)
   Genes: NQ495_RS04155 [WP_009134213_1] or NQ495_RS01950 [WP_040294587_1]

96. Nicotinamidase, EC 3.5.1.19
   H2O + Nicotinamide → Nicotinate + Ammonium  (cytosol)

97. Octanoate non-lipoylated apo domain ligase
   ATP + H+ + Octanoate (n-C8:0) → AMP + Octanoate (protein bound) + Diphosphate  (cytosol)
   Genes: NQ495_RS04965 [WP_009134055_1]

98. Tyrosine lyase, EC 4.1.99.19
   S-Adenosyl-L-methionine + Nicotinamide adenine dinucleotide phosphate - reduced + L-Tyrosine → P-Cresol + 5'-Deoxyadenosine + Dehydroglycine + H+ + L-Methionine + Nicotinamide adenine dinucleotide phosphate  (cytosol)
   Genes: NQ495_RS09090 [WP_009132926_1]